Purine metabolism - Microbulbifer sp. YPW1
KEGG pathway micy00230
Organism: Microbulbifer sp. YPW1 (Prokaryotes > Bacteria > other Gammaproteobacteria > Microbulbifer)
Genes are placed on KEGG's reference pathway by orthology. The organism may not use every step.
Only part of this genome's gene assignments is listed here.
Class: Metabolism > Nucleotide metabolism

## De novo purine biosynthesis, PRPP + glutamine => IMP (module M00048, complete in this genome)
1) 5-Phospho-alpha-D-ribose 1-diphosphate + L-Glutamine => 5-Phosphoribosylamine. 5-Phosphoribosylamine + Diphosphate + L-Glutamate <=> L-Glutamine + 5-Phospho-alpha-D-ribose 1-diphosphate + H2O (R01072, EC 2.4.2.14). Catalysed by amidophosphoribosyltransferase: purF (HUW35_18590).
2) 5-Phosphoribosylamine => 5'-Phosphoribosylglycinamide. ATP + 5-Phosphoribosylamine + Glycine <=> ADP + Orthophosphate + 5'-Phosphoribosylglycinamide (R04144, EC 6.3.4.13). Catalysed by phosphoribosylamine---glycine ligase: purD (HUW35_08710).
3) 5'-Phosphoribosylglycinamide => 5'-Phosphoribosyl-N-formylglycinamide. 10-Formyltetrahydrofolate + 5'-Phosphoribosylglycinamide <=> Tetrahydrofolate + 5'-Phosphoribosyl-N-formylglycinamide (R04325, EC 2.1.2.2). Catalysed by phosphoribosylglycinamide formyltransferase 1: purN (HUW35_12905).
4) 5'-Phosphoribosyl-N-formylglycinamide => 2-(Formamido)-N1-(5'-phosphoribosyl)acetamidine. ATP + 5'-Phosphoribosyl-N-formylglycinamide + L-Glutamine + H2O <=> ADP + Orthophosphate + 2-(Formamido)-N1-(5'-phosphoribosyl)acetamidine + L-Glutamate (R04463, EC 6.3.5.3). Catalysed by phosphoribosylformylglycinamidine synthase: purL (HUW35_13075).
5) 2-(Formamido)-N1-(5'-phosphoribosyl)acetamidine => Aminoimidazole ribotide. ATP + 2-(Formamido)-N1-(5'-phosphoribosyl)acetamidine <=> ADP + Orthophosphate + Aminoimidazole ribotide (R04208, EC 6.3.3.1). Catalysed by phosphoribosylformylglycinamidine cyclo-ligase: purM (HUW35_12910).
6) Aminoimidazole ribotide => 5-Carboxyamino-1-(5-phospho-D-ribosyl)imidazole. Reaction R07404.
7) 5-Carboxyamino-1-(5-phospho-D-ribosyl)imidazole <=> 1-(5-Phospho-D-ribosyl)-5-amino-4-imidazolecarboxylate (R07405, EC 5.4.99.18). Catalysed by 5-(carboxyamino)imidazole ribonucleotide mutase: purE (HUW35_06385).
8) 1-(5-Phospho-D-ribosyl)-5-amino-4-imidazolecarboxylate <=> 1-(5'-Phosphoribosyl)-5-amino-4-(N-succinocarboxamide)-imidazole. Reaction R04591.
9) 1-(5'-Phosphoribosyl)-5-amino-4-(N-succinocarboxamide)-imidazole <=> 1-(5'-Phosphoribosyl)-5-amino-4-imidazolecarboxamide. 1-(5'-Phosphoribosyl)-5-amino-4-(N-succinocarboxamide)-imidazole <=> Fumarate + 1-(5'-Phosphoribosyl)-5-amino-4-imidazolecarboxamide (R04559, EC 4.3.2.2). Catalysed by adenylosuccinate lyase: purB (HUW35_15865).
10) 1-(5'-Phosphoribosyl)-5-amino-4-imidazolecarboxamide => 1-(5'-Phosphoribosyl)-5-formamido-4-imidazolecarboxamide. 10-Formyltetrahydrofolate + 1-(5'-Phosphoribosyl)-5-amino-4-imidazolecarboxamide <=> Tetrahydrofolate + 1-(5'-Phosphoribosyl)-5-formamido-4-imidazolecarboxamide (R04560, EC 2.1.2.3). Catalysed by phosphoribosylaminoimidazolecarboxamide formyltransferase / IMP cyclohydrolase: purH (HUW35_08715).
11) 1-(5'-Phosphoribosyl)-5-formamido-4-imidazolecarboxamide <=> IMP. IMP + H2O <=> 1-(5'-Phosphoribosyl)-5-formamido-4-imidazolecarboxamide (R01127, EC 3.5.4.10). Catalysed by phosphoribosylaminoimidazolecarboxamide formyltransferase / IMP cyclohydrolase: purH.

## Guanine ribonucleotide biosynthesis, IMP => GDP,GTP (module M00050, complete in this genome)
1) IMP => Xanthosine 5'-phosphate. IMP + NAD+ + H2O <=> Xanthosine 5'-phosphate + NADH + H+ (R01130, EC 1.1.1.205). Catalysed by IMP dehydrogenase: guaB (HUW35_18355).
2) Xanthosine 5'-phosphate => GMP. ATP + Xanthosine 5'-phosphate + Ammonia <=> AMP + Diphosphate + GMP (R01230, EC 6.3.5.2). Catalysed by GMP synthase (glutamine-hydrolysing): guaA (HUW35_18350). Alternatively: ATP + Xanthosine 5'-phosphate + L-Glutamine + H2O <=> AMP + Diphosphate + GMP + L-Glutamate (R01231, EC 6.3.5.2). Catalysed by GMP synthase (glutamine-hydrolysing): guaA.
3) GMP <=> GDP. ATP + GMP <=> ADP + GDP (R00332, EC 2.7.4.8). Catalysed by guanylate kinase: gmk (HUW35_06990).
4) GDP <=> GTP. ATP + GDP <=> ADP + GTP (R00330, EC 2.7.4.6). Catalysed by nucleoside-diphosphate kinase: ndk (HUW35_00905).

## Adenine ribonucleotide biosynthesis, IMP => ADP,ATP (module M00049, complete in this genome)
1) IMP => N6-(1,2-Dicarboxyethyl)-AMP. Reaction R01135.
2) N6-(1,2-Dicarboxyethyl)-AMP => AMP. N6-(1,2-Dicarboxyethyl)-AMP <=> Fumarate + AMP (R01083, EC 4.3.2.2). Catalysed by adenylosuccinate lyase: purB.
3) AMP <=> ADP. ATP + AMP <=> 2 ADP (R00127, EC 2.7.4.3). Catalysed by adenylate kinase: adk (HUW35_17845).
4) ADP <=> ATP. ATP + NDP <=> ADP + Nucleoside triphosphate (R00331, EC 2.7.4.6). Catalysed by nucleoside-diphosphate kinase: ndk.

## Guanine ribonucleotide degradation, GMP => Urate (module M00959, partly present)
1) GMP => Guanosine. GMP + H2O <=> Guanosine + Orthophosphate (R01227, EC 3.1.3.-). Catalysed by GMP/IMP 5'-nucleotidase: yrfG (HUW35_07530).
2) Guanosine <=> Guanine. Guanosine + Orthophosphate <=> Guanine + alpha-D-Ribose 1-phosphate (R02147, EC 2.4.2.1). Catalysed by purine-nucleoside/S-methyl-5'-thioadenosine phosphorylase / adenosine deaminase: pgeF (HUW35_10335).
3) Guanine => Xanthine. Reaction R01676.
4) Xanthine => Urate. Reaction R02103 or R02107.

## Further reactions
* IMP => Inosine. IMP + H2O <=> Inosine + Orthophosphate (R01126, EC 3.1.3.-). Catalysed by GMP/IMP 5'-nucleotidase: yrfG.
* Adenosine => Inosine. Adenosine + H2O <=> Inosine + Ammonia (R01560, EC 3.5.4.4). Catalysed by purine-nucleoside/S-methyl-5'-thioadenosine phosphorylase / adenosine deaminase: pgeF.
* Inosine <=> Hypoxanthine. Inosine + Orthophosphate <=> Hypoxanthine + alpha-D-Ribose 1-phosphate (R01863, EC 2.4.2.1). Catalysed by purine-nucleoside/S-methyl-5'-thioadenosine phosphorylase / adenosine deaminase: pgeF.
* dAMP <=> dADP. ATP + dAMP <=> ADP + dADP (R01547, EC 2.7.4.3). Catalysed by adenylate kinase: adk.
* dADP <=> dATP. ATP + dADP <=> ADP + dATP (R01137, EC 2.7.4.6). Catalysed by nucleoside-diphosphate kinase: ndk.
* Adenosine <=> Adenine. Adenosine + Orthophosphate <=> Adenine + alpha-D-Ribose 1-phosphate (R01561, EC 2.4.2.1). Catalysed by purine-nucleoside/S-methyl-5'-thioadenosine phosphorylase / adenosine deaminase: pgeF.
* Urea => HCO3- + Ammonia. Urea + 2 H2O <=> HCO3- + 2 Ammonia (R13420, EC 3.5.1.5). Catalysed by urease subunit alpha: ureC (HUW35_03555).
* ATP => AMP. ATP + H2O <=> AMP + Diphosphate (R00087, EC 3.6.1.9). Catalysed by nucleoside triphosphate diphosphatase: mazG (HUW35_17850).
* dGDP <=> dGTP. ATP + dGDP <=> ADP + dGTP (R01857, EC 2.7.4.6). Catalysed by nucleoside-diphosphate kinase: ndk.
* dGTP => dGMP. dGTP + H2O <=> dGMP + Diphosphate (R01855, EC 3.6.1.-). Catalysed by XTP/dITP diphosphohydrolase: rdgB (HUW35_05620).
* dGMP <=> dGDP. ATP + dGMP <=> ADP + dGDP (R02090, EC 2.7.4.8). Catalysed by guanylate kinase: gmk.
* N6-Succino-2-amino-2'-deoxyadenylate => dZMP. N6-Succino-2-amino-2'-deoxyadenylate <=> dZMP + Fumarate (R12851, EC 4.3.2.2). Catalysed by adenylosuccinate lyase: purB.
* dZMP => dZDP. dZMP + ATP <=> dZDP + ADP (R12852, EC 2.7.4.8). Catalysed by guanylate kinase: gmk.
* dZDP => dZTP. dZDP + ATP <=> dZTP + ADP (R12853, EC 2.7.4.6). Catalysed by nucleoside-diphosphate kinase: ndk.
* GTP => GMP. GTP + H2O <=> GMP + Diphosphate (R00426, EC 3.6.1.9). Catalysed by nucleoside triphosphate diphosphatase: mazG.
* GTP => Guanosine 3'-diphosphate 5'-triphosphate. ATP + GTP <=> AMP + Guanosine 3'-diphosphate 5'-triphosphate (R00429, EC 2.7.6.5). Catalysed by GTP pyrophosphokinase: relA (HUW35_17855).
* IDP <=> ITP. ATP + IDP <=> ADP + ITP (R00722, EC 2.7.4.6). Catalysed by nucleoside-diphosphate kinase: ndk.
* ITP => IMP. ITP + H2O <=> IMP + Diphosphate (R00720, EC 3.6.1.66). Catalysed by XTP/dITP diphosphohydrolase: rdgB; nucleoside triphosphate diphosphatase: mazG.
* XTP => Xanthosine 5'-phosphate. XTP + H2O <=> Xanthosine 5'-phosphate + Diphosphate (R02720, EC 3.6.1.66). Catalysed by XTP/dITP diphosphohydrolase: rdgB.
* dIDP <=> dITP. ATP + dIDP <=> ADP + dITP (R03530, EC 2.7.4.6). Catalysed by nucleoside-diphosphate kinase: ndk.
* dITP => 2'-Deoxyinosine 5'-phosphate. dITP + H2O <=> 2'-Deoxyinosine 5'-phosphate + Diphosphate (R03531, EC 3.6.1.66). Catalysed by XTP/dITP diphosphohydrolase: rdgB.
* Sulfate => Adenylyl sulfate. ATP + Sulfate <=> Diphosphate + Adenylyl sulfate (R00529, EC 2.7.7.4). Catalysed by sulfate adenylyltransferase: sat (HUW35_01180).
* Adenylyl sulfate => 3'-Phosphoadenylyl sulfate. ATP + Adenylyl sulfate <=> ADP + 3'-Phosphoadenylyl sulfate (R00509, EC 2.7.1.25). Catalysed by adenylylsulfate kinase: cysC (HUW35_14510).

## Modules complete in this genome
* De novo purine biosynthesis, PRPP + glutamine => IMP (M00048)
* Adenine ribonucleotide biosynthesis, IMP => ADP,ATP (M00049)
* Guanine ribonucleotide biosynthesis, IMP => GDP,GTP (M00050)
